Ureide biosynthesis in Pseudomonas aeruginosa PAO1
Subsystem of genome-scale metabolic model for Pseudomonas aeruginosa PAO1 (medeirosfilho1/Integration-paeruginosa), a genome-scale metabolic model of Pseudomonas aeruginosa PAO1. It holds 4 reactions and 3 genes.

1. Uricase, EC 1.7.3.3
   H2O + O2 + Urate → H2O2 + 5-Hydroxyisourate  (cytosol)
   Genes: PA2366
   Note: PROTEIN_ASSOCIATION: PA2366
PROTEIN_CLASS: 1.7.3.3
SOURCE: Curation
DGR: -0.64
DGR_ERROR: 3.82
KEGG: R02106
METACYC: URATE-OXIDASE-RXN.c
BIGG: null
IMO1056: null
KEGG_PATHWAY: Purine metabolism
METACYC_PATHWAY: AROMATIC-COMPOUNDS-DEGRADATION|Biosynthesis|Degradation|P165-PWY|PWY-5691|Polyamine-Biosynthesis|URSIN-PWY|Urate-Degradation
MODELSEED_PATHWAY: Scenario:Purine Utilization/Hypoxanthine to Allantoin;Scenario:Purine Utilization/Guanine to Allantoin
REFERENCES: null

2. 5-Hydroxyisourate amidohydrolase, EC 3.5.2.17
   H2O + 5-Hydroxyisourate → H+ + 5-Hydroxy-2-oxo-4-ureido-2,5-dihydro-1H-imidazole-5-carboxylate  (cytosol)
   Genes: PA1518
   Note: PROTEIN_ASSOCIATION: PA1518
PROTEIN_CLASS: 3.5.2.17
SOURCE: Curation
DGR: -24.79
DGR_ERROR: 3.47
KEGG: R06601
METACYC: 3.5.2.17-RXN.c
BIGG: null
IMO1056: null
KEGG_PATHWAY: Purine metabolism
METACYC_PATHWAY: AROMATIC-COMPOUNDS-DEGRADATION|Biosynthesis|Degradation|P165-PWY|PWY-5691|Polyamine-Biosynthesis|URSIN-PWY|Urate-Degradation
MODELSEED_PATHWAY: Scenario:Purine Utilization/Hypoxanthine to Allantoin;Scenario:Purine Utilization/Guanine to Allantoin
REFERENCES: null

3. rxn04456, EC 4.1.1.-
   H+ + 5-Hydroxy-2-oxo-4-ureido-2,5-dihydro-1H-imidazole-5-carboxylate → CO2 + (S)-Allantoin  (cytosol)
   Genes: PA1516
   Note: PROTEIN_ASSOCIATION: PA1516
PROTEIN_CLASS: 4.1.1.97
SOURCE: Opt208964
DGR: -9.78
DGR_ERROR: 1.15
KEGG: R06604
METACYC: RXN-6201.c
BIGG: null
IMO1056: null
KEGG_PATHWAY: Purine metabolism
METACYC_PATHWAY: AROMATIC-COMPOUNDS-DEGRADATION|Biosynthesis|Degradation|P165-PWY|PWY-5691|Polyamine-Biosynthesis|URSIN-PWY|Urate-Degradation
MODELSEED_PATHWAY: Scenario:Purine Utilization/Hypoxanthine to Allantoin;Scenario:Purine Utilization/Guanine to Allantoin
REFERENCES: null

4. rxn04457
   H+ + 5-Hydroxy-2-oxo-4-ureido-2,5-dihydro-1H-imidazole-5-carboxylate → CO2 + (R)-Allantoin  (cytosol)
   Genes: PA1516
   Note: PROTEIN_ASSOCIATION: PA1516
PROTEIN_CLASS: 4.1.1.97
SOURCE: Opt208964
DGR: -9.78
DGR_ERROR: 1.15
KEGG: R06605
METACYC: null
BIGG: null
IMO1056: null
KEGG_PATHWAY: Purine metabolism
METACYC_PATHWAY: null
MODELSEED_PATHWAY: Scenario:Purine Utilization/Hypoxanthine to Allantoin;Scenario:Purine Utilization/Guanine to Allantoin
REFERENCES: null